One subsystem of AGORA2 Acinetobacter baumannii NIPH 70, a genome-scale metabolic model of Acinetobacter baumannii NIPH 70, version 2.01: 8 reactions and 10 genes.

- Menaquinol 8 + Phosphoadenosine phosphosulfate => 2 H+ + Menaquinone 8 + adenosine 3,5-bismonophosphate(4-) + Sulfite in the cytosol. Adenosine phosphosulfate reductase (Menaquinol) (EC 1.8.4.8), encoded by 1217628.3.668_12.peg.
- AMP + FAD + 2 H+ + Sulfite <=> 5-adenylyl sulfate(2-) + FADH2 in the cytosol. AMP,sulfite:(FAD) oxidoreductase (EC 1.8.99.2), encoded by F915_RS14775 and F915_RS14780.
- 5 H+ + 3 NADPH + Sulfite => 3 H2O + Hydrogen sulfide + 3 NADP+ in the cytosol. sulfite reductase (NADPH2) (EC 1.8.1.2), encoded by 1217628.3.586_14.peg.
- ATP + GTP + H2O + sulfate => 5-adenylyl sulfate(2-) + GDP + phosphate + Diphosphate in the cytosol. Sulfate adenyltransferase (EC 2.7.7.4), encoded by F915_RS18580 and F915_RS18585.
- 2-Oxoglutarate + O2 + Taurine => Aminoacetaldehyde + CO2 + H+ + Sulfite + Succinate in the cytosol. Taurine dioxygenase (EC 1.14.11.17), encoded by F915_RS16120.
- Reduced FMN + O2 + Taurine => Aminoacetaldehyde + FMN + H2O + H+ + Sulfite in the cytosol. FMN-dependent monooxygenase taurine, encoded by F915_RS22895.
- H2O + Phosphoadenosine phosphosulfate + Reduced thioredoxin => AMP + 2 H+ + phosphate + Sulfite + Oxidized thioredoxin in the cytosol. AMP,sulfite:thioredoxin-disulfide oxidoreductase(adenosine-5-phosphosulfate-forming) (EC 1.8.4.10), encoded by F915_RS09210 and F915_RS09210.
- H+ + NADPH + Oxidized thioredoxin <=> NADP+ + Reduced thioredoxin in the cytosol. Thioredoxin reductase (EC 1.8.1.9), encoded by F915_RS19210.

Subsystem: Sulfur metabolism